Folate biosynthesis in Corynebacterium glutamicum (strain ATCC 13032 / K051)
Subsystem of Path2Models BMID000000142410, a genome-scale metabolic model of Corynebacterium glutamicum (strain ATCC 13032 / K051). It holds 22 reactions and 14 genes.
The model assigns no subsystems; reactions are grouped by the KEGG pathway of their KEGG reaction, so a group may be only a fragment of its pathway. Arrows are two-way because the pipeline did not curate directions.

1. dihydrofolate:NAD+ oxidoreductase (MNXR14999_i), EC 1.5.1.3
   H(+) + NADH(2-) + folate <-> dihydrofolate(2-) + NAD(+)  (intracellular)
   Genes: WA5_0809
   KEGG R02235

2. 5,6,7,8-tetrahydrofolate:NAD+ oxidoreductase (MNXR14705_i), EC 1.5.1.3
   H(+) + NADH(2-) + dihydrofolate(2-) <-> (6S)-5,6,7,8-tetrahydrofolate + NAD(+)  (intracellular)
   Genes: WA5_0809
   KEGG R00936

3. 5,6,7,8-tetrahydrofolate:NAD+ oxidoreductase (MNXR14706_i), EC 1.5.1.3
   2 H(+) + 2 NADH(2-) + folate <-> (6S)-5,6,7,8-tetrahydrofolate + 2 NAD(+)  (intracellular)
   Genes: WA5_0809
   KEGG R00937

4. 5,6,7,8-tetrahydrofolate:NADP+ oxidoreductase (MNXR1561_i), EC 1.5.1.3
   H(+) + dihydrofolate(2-) + NADPH <-> NADP(+) + (6S)-5,6,7,8-tetrahydrofolate  (intracellular)
   Genes: WA5_0809
   KEGG R00939

5. dihydrofolate:NADP+ oxidoreductase (MNXR2269_i), EC 1.5.1.3
   H(+) + NADPH + folate <-> dihydrofolate(2-) + NADP(+)  (intracellular)
   Genes: WA5_0809
   KEGG R02236

6. 7,8-dihydropteroate:L-glutamate ligase (ADP-forming) (MNXR32670_i), EC 6.3.2.12, 6.3.2.17
   H(+) + dihydrofolate(2-) + ADP + phosphate <-> ATP + L-glutamate + 7,8-dihydropteroate  (intracellular)
   Genes: WA5_2292
   KEGG R02237

7. 2-amino-4-hydroxy-6-hydroxymethyl-7,8-dihydropteridine-diphosphate:4-aminobenzoate 2-amino-4-hydroxydihydropteridine-6-methenyltransferase (MNXR55231_i), EC 2.5.1.15
   2-Amino-4-hydroxy-6-hydroxymethyl-7,8-dihydropteridine diphosphate + 4-aminobenzoate <-> diphosphate(3-) + 7,8-dihydropteroate  (intracellular)
   Genes: WA5_1066 or WA5_2601
   KEGG R03067

8. 2-amino-4-hydroxy-6-hydroxymethyl-7,8-dihydropteridine:4-aminobenzoate 2-amino-4-hydroxydihydropteridine-6-methenyltransferase (MNXR1587_i), EC 2.5.1.15
   H2O + 7,8-dihydropteroate <-> 4-aminobenzoate + 2-amino-6-(hydroxymethyl)-7,8-dihydropteridin-4-ol  (intracellular)
   Genes: WA5_1066 or WA5_2601
   KEGG R03066

9. ATP:2-amino-4-hydroxy-6-hydroxymethyl-7,8-dihydropteridine 6'-pyrophosphotransferase (MNXR55638_i), EC 2.7.6.3
   H(+) + 2-Amino-4-hydroxy-6-hydroxymethyl-7,8-dihydropteridine diphosphate + AMP <-> ATP + 2-amino-6-(hydroxymethyl)-7,8-dihydropteridin-4-ol  (intracellular)
   Genes: WA5_2599
   KEGG R03503

10. 2-amino-4-hydroxy-6-(D-erythro-1,2,3-trihydroxypropyl)-7,8-dihydropteridine glycolaldehyde-lyase (MNXR1567_i), EC 4.1.2.25
   7,8-dihydroneopterin <-> glycolaldehyde + 2-amino-6-(hydroxymethyl)-7,8-dihydropteridin-4-ol  (intracellular)
   Genes: WA5_2600
   KEGG R03504

11. 4-amino-4-deoxychorismate pyruvate-lyase (MNXR467_i), EC 4.1.3.38
   H(+) + pyruvate + 4-aminobenzoate <-> 4-amino-4-deoxychorismate(1-)  (intracellular)
   Genes: WA5_2491
   KEGG R05553

12. chorismate:L-glutamine aminotransferase (MNXR30623_i), EC 2.6.1.85
   chorismate(2-) + L-glutamine zwitterion <-> 4-amino-4-deoxychorismate(1-) + L-glutamate  (intracellular)
   Genes: WA5_0955
   KEGG R01716

13. Tetrahydrofolyl-[Glu](n):L-glutamate gamma-ligase (ADP-forming) (MNXR36005_i), EC 6.3.2.17
   Tetrahydrofolyl-[Glu](n) + ATP + L-glutamate <-> Tetrahydrofolyl-[Glu](n) + ADP + phosphate  (intracellular)
   Genes: WA5_2292
   KEGG R04241

14. Tetrahydrofolate:L-glutamate gamma-ligase (ADP-forming) (MNXR55940_i), EC 6.3.2.17
   ATP + (6S)-5,6,7,8-tetrahydrofolate + L-glutamate <-> a tetrahydrofolate-glutamate + ADP + phosphate  (intracellular)
   Genes: WA5_2292
   KEGG R00942

15. GTP 8,9-lyase (cyclic pyranopterin monophosphate-forming) (MNXR61132_i), EC 4.1.99.18
   H2O + GTP <-> diphosphate(3-) + cyclic pyranopterin monophosphate hydrate  (intracellular)
   Genes: WA5_0208 or WA5_1150
   KEGG R09394

16. R09395 (MNXR61133_i)
   cyclic pyranopterin monophosphate hydrate + 2 a sulfur acceptor <-> Molybdopterin  (intracellular)
   Genes: WA5_0206
   KEGG R09395

17. 5,6,7,8-tetrahydrofolate:NADP+ oxidoreductase (MNXR14707_i), EC 1.5.1.3
   2 H(+) + 2 NADPH + folate <-> 2 NADP(+) + (6S)-5,6,7,8-tetrahydrofolate  (intracellular)
   Genes: WA5_0809
   KEGG R00940

18. 2-Amino-4-hydroxy-6-(erythro-1,2,3-trihydroxypropyl) dihydropteridine triphosphate hydrolase (MNXR59688_i), EC 3.5.4.16
   H(+) + H2O + 7,8-dihydroneopterin 3'-triphosphate(4-) <-> 2,5-Diamino-6-(5'-triphosphoryl-3',4'-trihydroxy-2'-oxopentyl)- amino-4-oxopyrimidine  (intracellular)
   Genes: WA5_2602
   KEGG R04639

19. 2,5-Diaminopyrimidine nucleoside triphosphate mutase (MNXR59765_i), EC 3.5.4.16
   H(+) + triaminopyrimidine triphosphate <-> 2,5-Diamino-6-(5'-triphosphoryl-3',4'-trihydroxy-2'-oxopentyl)- amino-4-oxopyrimidine  (intracellular)
   Genes: WA5_2602
   KEGG R05048

20. GTP 8,9-hydrolase (MNXR59148_i), EC 3.5.4.16
   H(+) + H2O + GTP <-> Formamidopyrimidine nucleoside triphosphate  (intracellular)
   Genes: WA5_2602
   KEGG R00428

21. formamidopyrimidine nucleoside triphosphate amidohydrolase (MNXR59764_i), EC 3.5.4.16
   H2O + Formamidopyrimidine nucleoside triphosphate <-> 2 H(+) + formate + triaminopyrimidine triphosphate  (intracellular)
   Genes: WA5_2602
   KEGG R05046

22. 2-Amino-4-hydroxy-6-(erythro-1,2,3-trihydroxypropyl) dihydropteridine triphosphate phosphohydrolase (alkaline optimum) (MNXR603_i), EC 3.1.3.1
   3 H2O + 7,8-dihydroneopterin 3'-triphosphate(4-) <-> 2 H(+) + 3 phosphate + 7,8-dihydroneopterin  (intracellular)
   Genes: WA5_2185 or WA5_2371
   KEGG R04620